Organism: Homo sapiens
Category: Metabolite Pathway / Metabolic

## Reactions and transport
1. NADH + Dihydroxyacetone phosphate + Hydrogen Ion => NAD + Glycerol 3-phosphate; catalysed by Glycerol-3-phosphate dehydrogenase [NAD(+)], cytoplasmic (GPD1)
2. Eicosanoyl-CoA + Glycerol 3-phosphate => Coenzyme A + LPA(20:0/0:0); catalysed by Glycerol-3-phosphate acyltransferase 1, mitochondrial (GPAM)
3. LPA(20:0/0:0) + Palmityl-CoA => Coenzyme A + PA(20:0/16:0); catalysed by 1-acyl-sn-glycerol-3-phosphate acyltransferase alpha (AGPAT1)
4. Water + PA(20:0/16:0) => DG(20:0/16:0/0:0) + Phosphate; catalysed by Phosphatidate phosphatase LPIN1 (LPIN1)
5. DG(20:0/16:0/0:0) + Decanoyl-CoA => Coenzyme A + TG(20:0/16:0/10:0); catalysed by Diacylglycerol O-acyltransferase 1 (DGAT1)

## Linked pathways
Glycolysis via Dihydroxyacetone phosphate

## Proteins
Glycerol-3-phosphate acyltransferase 1, mitochondrial (GPAM, Q9HCL2); Glycerol-3-phosphate dehydrogenase [NAD(+)], cytoplasmic (GPD1, P21695); 1-acyl-sn-glycerol-3-phosphate acyltransferase alpha (AGPAT1, Q99943); Diacylglycerol O-acyltransferase 1 (DGAT1, O75907); Phosphatidate phosphatase LPIN1 (LPIN1, Q14693)

## Metabolites
Coenzyme A; DG(20:0/16:0/0:0); Decanoyl-CoA; Dihydroxyacetone phosphate; Eicosanoyl-CoA; Glycerol 3-phosphate; Hydrogen Ion; LPA(20:0/0:0); NAD; NADH; PA(20:0/16:0); Palmityl-CoA; Phosphate; TG(20:0/16:0/10:0); Water

## Description
A triglyceride (TG, triacylglycerol, TAG, or triacylglyceride) is an ester derived from glycerol and three fatty acids. Triglycerides are the main constituents of body fat in humans and other animals, as well as vegetable fat. They are also present in the blood to enable the bidirectional transference of adipose fat and blood glucose from the liver, and are a major component of human skin oils. (Wikipedia) De novo biosynthesis of triglycerides is also known as the phosphatidic acid pathway, and it is mainly associated with the liver and adipose tissue. All membrane-localized enzymes are coloured dark green in the image. First, dihydroxyacetone phosphate (or glycerone phosphate) from glycolysis is used by the cytosolic enzyme glycerol-3-phosphate dehydrogenase [NAD(+)] to synthesize sn-glycerol 3-phosphate. Second, the mitochondrial outer membrane enzyme glycerol-3-phosphate acyltransferase esterifies an acyl-group to the sn-1 position of sn-glycerol 3-phosphate to form 1-acyl-sn-glycerol 3-phosphate (lysophosphatidic acid or LPA). The next three steps are localized to the endoplasmic reticulum membrane. The enzyme 1-acyl-sn-glycerol-3-phosphate acyltransferase converts LPA into phosphatidic acid (1,2-diacyl-sn-glycerol 3-phosphate) by esterifying an acyl-group to the sn-2 position of the glycerol backbone. Next, magnesium-dependent phosphatidate phosphatase catalyzes the conversion of phosphatidic acid into diacylglycerol. Last, the enzyme diacylglycerol O-acyltransferase synthesizes triacylglycerol from diacylglycerol and a fatty acyl-CoA.

## References
PMID 18238778, PMID 21873652, PMID 16214399, PMID 8944226, PMID 24549054, PMID 7772607, PMID 14702039, PMID 17974005

Pathway: De Novo Triacylglycerol Biosynthesis TG(20:0/16:0/10:0) (SMP0026177, PW027052)